One subsystem of GCA_000018045.1 (dienerlab/2026_strain_course), a genome-scale metabolic model of an organism or community that the file does not name: 8 reactions and 10 genes.

- 5 H+ [cytosol] + O2 [cytosol] + 2 Ubiquinol-8 [cytosol] -> 2 H2O [cytosol] + 5 H+ [extracellular space] + 2 Ubiquinone-8 [cytosol]. ubiquinol oxidase (H+-transporting) (EC 7.1.1.3), encoded by (CP000822_1_1026 or CP000822_1_1992 or CP000822_1_2267) and CP000822_1_1991.
- Fumarate + Menaquinol 8 -> Succinate + Menaquinone 8 in the cytosol. fumarate reductase (EC 1.3.5.1), encoded by (CP000822_1_172 or CP000822_1_2011 or CP000822_1_3061 or CP000822_1_3062) and CP000822_1_3063 and CP000822_1_3064.
- Succinate + Ubiquinone-8 -> Fumarate + Ubiquinol-8 in the cytosol. fumarate reductase complex (i.e. FRD, involved in anaerobic respiration, repressed in aerobic respiration) (EC 1.3.5.1), encoded by (CP000822_1_172 or CP000822_1_2011 or CP000822_1_3061 or CP000822_1_3062) and CP000822_1_3063 and CP000822_1_3064.
- Fumarate + 2-Demethylmenaquinol 8 -> Succinate + 2-Demethylmenaquinone 8 in the cytosol. fumarate reductase (EC 1.3.5.1), encoded by (CP000822_1_172 or CP000822_1_2011 or CP000822_1_3061 or CP000822_1_3062) and CP000822_1_3063 and CP000822_1_3064.
- Succinate + Ubiquinone-6 -> Fumarate + Ubiquinol-6 in the cytosol. Succinic dehydrogenase (EC 1.3.5.1), encoded by (CP000822_1_172 or CP000822_1_2011 or CP000822_1_3061 or CP000822_1_3062) and CP000822_1_3063 and CP000822_1_3064.
- Fumarate + Menaquinol6 -> Succinate + Menaquinone6 in the cytosol. fumarate reductase (EC 1.3.5.1), encoded by (CP000822_1_172 or CP000822_1_2011 or CP000822_1_3061 or CP000822_1_3062) and CP000822_1_3063 and CP000822_1_3064.
- Fumarate [cytosol] + mql7 [extracellular space] <-> Succinate [cytosol] + Menaquinone 7 [extracellular space]. succinate dehydrogenase (menaquinol 7:0 proton) (EC 1.3.5.1), encoded by (CP000822_1_172 or CP000822_1_2011 or CP000822_1_3061 or CP000822_1_3062) and CP000822_1_3063 and CP000822_1_3064.
- Fumarate [cytosol] + methymenaquinol 7 [extracellular space] -> Succinate [cytosol] + methylmenaquinone 7 [extracellular space]. succinate dehydrogenase (methylmenaquinol 7: 0proton) (EC 1.3.5.1), encoded by (CP000822_1_172 or CP000822_1_2011 or CP000822_1_3061 or CP000822_1_3062) and CP000822_1_3063 and CP000822_1_3064.

Subsystem: succinate to cytochrome bo oxidase electron transfer